A KEGG organism pathway
Organism: Puccinia graminis (Eukaryotes > Fungi > Basidiomycetes > Pucciniomycetes)
Genes are placed on KEGG's reference pathway by orthology. The organism may not use every step.

## Reaction sequence 1
1. D-Fructose 6-phosphate => D-Glucosamine 6-phosphate. L-Glutamine + D-Fructose 6-phosphate <=> L-Glutamate + D-Glucosamine 6-phosphate (R00768, EC 2.6.1.16). Catalysed by glutamine---fructose-6-phosphate transaminase (isomerizing): PGTG_19602.
2. D-Glucosamine 6-phosphate => N-Acetyl-D-glucosamine 6-phosphate. Acetyl-CoA + D-Glucosamine 6-phosphate <=> CoA + N-Acetyl-D-glucosamine 6-phosphate (R02058, EC 2.3.1.4). Catalysed by glucosamine-phosphate N-acetyltransferase: PGTG_02341.
3. N-Acetyl-D-glucosamine 6-phosphate <=> N-Acetyl-alpha-D-glucosamine 1-phosphate (R08193, EC 5.4.2.3). Catalysed by phosphoacetylglucosamine mutase: PGTG_05011.
4. N-Acetyl-alpha-D-glucosamine 1-phosphate => UDP-N-acetyl-alpha-D-glucosamine. UTP + N-Acetyl-alpha-D-glucosamine 1-phosphate <=> Diphosphate + UDP-N-acetyl-alpha-D-glucosamine (R00416, EC 2.7.7.23). Catalysed by UDP-N-acetylglucosamine/UDP-N-acetylgalactosamine diphosphorylase: PGTG_14905.

## Reaction sequence 2
1. alpha-D-Glucose => alpha-D-Glucose 6-phosphate. ATP + alpha-D-Glucose <=> ADP + alpha-D-Glucose 6-phosphate (R01786, EC 2.7.1.1). Catalysed by hexokinase: PGTG_17913, PGTG_18333, PGTG_20026, PGTG_21618, PGTG_21621.
2. alpha-D-Glucose 6-phosphate => D-Glucose 1-phosphate. D-Glucose 1-phosphate <=> alpha-D-Glucose 6-phosphate (R00959, EC 5.4.2.2). Catalysed by phosphoglucomutase: PGTG_06082, PGTG_13901.
3. D-Glucose 1-phosphate => UDP-glucose. UTP + D-Glucose 1-phosphate <=> Diphosphate + UDP-glucose (R00289, EC 2.7.7.9). Catalysed by UTP--glucose-1-phosphate uridylyltransferase: PGTG_17649.

## Reaction sequence 3
1. D-Mannose => D-Mannose 6-phosphate. ATP + D-Mannose <=> ADP + D-Mannose 6-phosphate (R01326, EC 2.7.1.1). Catalysed by hexokinase: PGTG_17913, PGTG_18333, PGTG_20026, PGTG_21618, PGTG_21621.
2. D-Mannose 6-phosphate <=> D-Mannose 1-phosphate (R01818, EC 5.4.2.8). Catalysed by phosphomannomutase: PGTG_08430.
3. D-Mannose 1-phosphate => GDP-mannose. GTP + D-Mannose 1-phosphate <=> Diphosphate + GDP-mannose (R00885, EC 2.7.7.13). Catalysed by mannose-1-phosphate guanylyltransferase: PGTG_11653, PGTG_17414, PGTG_17834.

## Reaction sequence 4
1. alpha-D-Galactose => alpha-D-Galactose 1-phosphate. ATP + alpha-D-Galactose <=> ADP + alpha-D-Galactose 1-phosphate (R01092, EC 2.7.1.6). Catalysed by galactokinase: PGTG_07973.
2. alpha-D-Galactose 1-phosphate => UDP-alpha-D-galactose. UDP-glucose + alpha-D-Galactose 1-phosphate <=> D-Glucose 1-phosphate + UDP-alpha-D-galactose (R00955, EC 2.7.7.12). Catalysed by UDPglucose--hexose-1-phosphate uridylyltransferase: PGTG_11040.

## Reaction sequence 5
1. GDP-mannose => GDP-4-dehydro-6-deoxy-D-mannose. GDP-mannose <=> GDP-4-dehydro-6-deoxy-D-mannose + H2O (R00888, EC 4.2.1.47). Catalysed by GDPmannose 4,6-dehydratase: PGTG_03607.
2. GDP-4-dehydro-6-deoxy-D-mannose => GDP-L-fucose. GDP-L-fucose + NADP+ <=> GDP-4-dehydro-6-deoxy-D-mannose + NADPH + H+ (R05692, EC 1.1.1.271). Catalysed by GDP-L-fucose synthase: PGTG_18451.

## Reaction sequence 6
1. UDP-glucose <=> UDP-alpha-D-galactose (R00291, EC 5.1.3.2). Catalysed by UDP-glucose 4-epimerase: PGTG_06254, PGTG_14524.
2. UDP-alpha-D-galactose <=> UDP-alpha-D-galactofuranose (R00505, EC 5.4.99.9). Catalysed by UDP-galactopyranose mutase: PGTG_08259.

## Reaction sequence 7 (genes listed for only part of it)
1. UDP-glucose => UDP-glucuronate. UDP-glucose + H2O + 2 NAD+ <=> UDP-glucuronate + 2 NADH + 2 H+ (R00286, EC 1.1.1.22). Catalysed by UDPglucose 6-dehydrogenase: PGTG_03905.
2. UDP-glucuronate => UDP-D-xylose. UDP-glucuronate <=> UDP-D-xylose + CO2 (R01384, EC 4.1.1.35). Catalysed by UDP-glucuronate decarboxylase: PGTG_01121.
3. UDP-D-xylose <=> UDP-L-arabinose. Reaction R01473. No gene is listed for this step.

## Further reactions
- D-Fructose 6-phosphate <=> D-Mannose 6-phosphate. D-Mannose 6-phosphate <=> D-Fructose 6-phosphate (R00772, EC 5.3.1.8). Catalysed by mannose-6-phosphate isomerase: PGTG_07085.
- N-Acetyl-alpha-D-galactosamine 1-phosphate => UDP-N-acetyl-D-galactosamine. UTP + N-Acetyl-alpha-D-galactosamine 1-phosphate <=> Diphosphate + UDP-N-acetyl-D-galactosamine (R10183, EC 2.7.7.83). Catalysed by UDP-N-acetylglucosamine/UDP-N-acetylgalactosamine diphosphorylase: PGTG_14905.
- alpha-D-Glucose 6-phosphate <=> D-Fructose 6-phosphate (R13199, EC 5.3.1.9). Catalysed by glucose-6-phosphate isomerase: PGTG_07534.
- D-Fructose => D-Fructose 6-phosphate. ATP + D-Fructose <=> ADP + D-Fructose 6-phosphate (R00760, EC 2.7.1.1). Catalysed by hexokinase: PGTG_17913, PGTG_18333, PGTG_20026, PGTG_21618, PGTG_21621.
- D-Glucosamine => D-Glucosamine 6-phosphate. ATP + D-Glucosamine <=> ADP + D-Glucosamine 6-phosphate (R01961, EC 2.7.1.1). Catalysed by hexokinase: PGTG_17913, PGTG_18333, PGTG_20026, PGTG_21618, PGTG_21621.

This pathway is Biosynthesis of nucleotide sugars - Puccinia graminis.
KEGG pathway pgr01250
Class: Pathway map

## Modules complete in this genome
- UDP-Glc biosynthesis, Glc => UDP-Glc (M00549)
- UDP-Gal biosynthesis, Gal => UDP-Gal (M00554)
- UDP-GlcNAc biosynthesis, eukaryotes, Fru-6P => UDP-GlcNAc (M00892)
- GDP-L-Fuc biosynthesis, GDP-Man => GDP-L-Fuc (M01016)
- UDP-Galf biosynthesis, UDP-Glc => UDP-Galf (M01004)
- GDP-Man biosynthesis, Man => GDP-Man (M01015)
- GDP-Man biosynthesis, Fru-6P => GDP-Man (M01000)
